2-Oxocarboxylic acid metabolism - Wolbachia endosymbiont of Wiebesia pumilae
KEGG pathway wew01210
Organism: Wolbachia endosymbiont of Wiebesia pumilae (Prokaryotes > Bacteria > Alphaproteobacteria > Wolbachia)
Derived from the reference map by orthology, which does not show that the pathway is active here.
Only part of this genome's gene assignments is listed here.
Class: Pathway map

Citrate cycle, first carbon oxidation, oxaloacetate => 2-oxoglutarate (module M00010, complete in this genome)
1) Oxaloacetate + Acetyl-CoA => Citrate. Citrate + CoA <=> Acetyl-CoA + H2O + Oxaloacetate (R00351, EC 2.3.3.1). Catalysed by citrate synthase: HUB92_04670.
2) Citrate => Isocitrate. Citrate <=> cis-Aconitate + H2O (R01325, EC 4.2.1.3). Catalysed by aconitate hydratase A / 2-methylisocitrate dehydratase: acnA (HUB92_05995). Then: Isocitrate <=> cis-Aconitate + H2O (R01900, EC 4.2.1.3). Catalysed by aconitate hydratase A / 2-methylisocitrate dehydratase: acnA. Alternatively: Citrate <=> Isocitrate (R01324, EC 4.2.1.3). Catalysed by aconitate hydratase A / 2-methylisocitrate dehydratase: acnA.
3) Isocitrate => 2-Oxoglutarate. Isocitrate + NADP+ <=> Oxalosuccinate + NADPH + H+ (R01899, EC 1.1.1.42). Catalysed by isocitrate dehydrogenase: icd (HUB92_05470). Then: Oxalosuccinate <=> 2-Oxoglutarate + CO2 (R00268, EC 1.1.1.42). Catalysed by isocitrate dehydrogenase: icd. Alternatively: Isocitrate + NADP+ <=> 2-Oxoglutarate + CO2 + NADPH + H+ (R00267, EC 1.1.1.42). Catalysed by isocitrate dehydrogenase: icd.

Further reactions
  N-Acetyl-L-glutamate => N-Acetyl-L-glutamate 5-phosphate. ATP + N-Acetyl-L-glutamate <=> ADP + N-Acetyl-L-glutamate 5-phosphate (R02649, EC 2.7.2.8). Catalysed by acetylglutamate kinase: argB (HUB92_06415).
  N-Acetyl-L-glutamate 5-semialdehyde => N-Acetylornithine. N-Acetylornithine + 2-Oxoglutarate <=> N-Acetyl-L-glutamate 5-semialdehyde + L-Glutamate (R02283, EC 2.6.1.11). Catalysed by acetylornithine/N-succinyldiaminopimelate aminotransferase: HUB92_03020, HUB92_06480.
  L-Aspartate => 4-Phospho-L-aspartate. ATP + L-Aspartate <=> ADP + 4-Phospho-L-aspartate (R00480, EC 2.7.2.4). Catalysed by aspartate kinase: HUB92_04850.
  4-Phospho-L-aspartate => L-Aspartate 4-semialdehyde. L-Aspartate 4-semialdehyde + Orthophosphate + NADP+ <=> 4-Phospho-L-aspartate + NADPH + H+ (R02291, EC 1.2.1.11). Catalysed by aspartate-semialdehyde dehydrogenase: HUB92_04885.
  Links 2-Oxoglutarate + L-Phenylalanine and L-Glutamate + Phenylpyruvate. L-Phenylalanine + 2-Oxoglutarate <=> Phenylpyruvate + L-Glutamate (R00694, EC 2.6.1.1). Catalysed by aspartate aminotransferase: HUB92_04060.
  Links 2-Oxoglutarate + L-Tyrosine and L-Glutamate + 3-(4-Hydroxyphenyl)pyruvate. L-Tyrosine + 2-Oxoglutarate <=> 3-(4-Hydroxyphenyl)pyruvate + L-Glutamate (R00734, EC 2.6.1.1). Catalysed by aspartate aminotransferase: HUB92_04060.
  2-Oxoglutarate => Succinyl-CoA. 2-Oxoglutarate + CoA + NAD+ <=> Succinyl-CoA + CO2 + NADH + H+ (R08549, EC 1.2.1.105). Catalysed by 2-oxoglutarate dehydrogenase E1 component: HUB92_02870; dihydrolipoyl dehydrogenase: lpdA (HUB92_01110), lpdA (HUB92_05680); 2-oxoglutarate dehydrogenase E2 component (dihydrolipoamide succinyltransferase): odhB (HUB92_06555).
  2-Oxoadipate => Glutaryl-CoA. 2-Oxoadipate + CoA + NAD+ <=> Glutaryl-CoA + CO2 + NADH + H+ (R01933, EC 1.2.1.-). Catalysed by dihydrolipoyl dehydrogenase: lpdA; 2-oxoglutarate dehydrogenase E2 component (dihydrolipoamide succinyltransferase): odhB.
  Pyruvate => Acetyl-CoA. Pyruvate + CoA + NAD+ <=> Acetyl-CoA + CO2 + NADH + H+ (R00209, EC 1.2.1.104). Catalysed by pyruvate dehydrogenase E1 component subunit alpha: pdhA (HUB92_00730); pyruvate dehydrogenase E1 component subunit beta: HUB92_01070; dihydrolipoyl dehydrogenase: lpdA; pyruvate dehydrogenase E2 component (dihydrolipoyllysine-residue acetyltransferase): HUB92_03545.
  3-Methyl-2-oxobutanoic acid => 2-Methylpropanoyl-CoA. 3-Methyl-2-oxobutanoic acid + CoA + NAD+ <=> 2-Methylpropanoyl-CoA + CO2 + NADH + H+ (R01210, EC 1.2.1.25). Catalysed by dihydrolipoyl dehydrogenase: lpdA.
  (S)-3-Methyl-2-oxopentanoic acid => (S)-2-Methylbutanoyl-CoA. (S)-3-Methyl-2-oxopentanoic acid + CoA + NAD+ <=> (S)-2-Methylbutanoyl-CoA + CO2 + NADH + H+ (R03171, EC 1.2.1.25). Catalysed by dihydrolipoyl dehydrogenase: lpdA.
  Oxaloacetate <=> L-Aspartate. L-Aspartate + 2-Oxoglutarate <=> Oxaloacetate + L-Glutamate (R00355, EC 2.6.1.1). Catalysed by aspartate aminotransferase: HUB92_04060.
  4-Methyl-2-oxopentanoate => 3-Methylbutanoyl-CoA. 4-Methyl-2-oxopentanoate + CoA + NAD+ <=> 3-Methylbutanoyl-CoA + CO2 + NADH + H+ (R01651, EC 1.2.1.25). Catalysed by dihydrolipoyl dehydrogenase: lpdA.

Modules complete in this genome
  Citrate cycle, first carbon oxidation, oxaloacetate => 2-oxoglutarate (M00010)
  Citrate cycle, second carbon oxidation, 2-oxoglutarate => oxaloacetate (M00011)
  Pyruvate oxidation, pyruvate => acetyl-CoA (M00307)
